10-trans-heptadecenoyl-CoA degradation (reductase-dependent, yeast) in Mycosarcoma maydis
Subsystem of Ustilago Maydis Genome-Scale Metabolic Model (iAMB-RWTH-Aachen/Ustilago_maydis-GEM), a genome-scale metabolic model of Mycosarcoma maydis. It holds 7 reactions and 10 genes.

reaction | equation | compartment | EC | gene rule | PMID
RXN-14784 | 10-trans-heptadecenoyl-CoA + 2 CoA + 2 NAD+ + 2 H2O + 2 oxygen -> 6-trans-tridecenoyl-CoA + 2 acetyl-CoA + 2 NADH + 2 hydrogen peroxide + 2 H+ | cytoplasm | - | - | -
RXN-14785 | 6-trans-tridecenoyl-CoA + oxygen -> 2-trans-6-trans-tridecadienoyl-CoA + hydrogen peroxide | cytoplasm | 1.3.3.6 | (um02028) or (um04324) or (um02208) | -
RXN-14786 | 2-trans-6-trans-tridecadienoyl-CoA + H2O -> 3-hydroxy, 6-trans-tridecenoyl-CoA | cytoplasm | 4.2.1.119 | um10038 | -
RXN-14787 | 3-hydroxy, 6-trans-tridecenoyl-CoA + NAD+ -> 6-trans-3-oxo-tridecenoyl-CoA + NADH + H+ | cytoplasm | 1.1.1.- | um10825 | -
RXN-14788 | 6-trans-3-oxo-tridecenoyl-CoA + CoA -> 4-trans-undecenoyl-CoA + acetyl-CoA | cytoplasm | 2.3.1.16 | (um01090) or (um02715) or (um03298) or (um01843) | -
RXN-14789 | 4-trans-undecenoyl-CoA + oxygen -> 2-trans, 4-trans-undecadienoyl-CoA + hydrogen peroxide | cytoplasm | 1.3.3.6 | (um02028) or (um04324) or (um02208) | -
RXN-14790 | 2-trans, 4-trans-undecadienoyl-CoA + NADPH + H+ -> 3-trans-undecenoyl-CoA + NADP+ | cytoplasm | 1.3.1.34 | um10183 | -